One subsystem of EMBL GEMs Gemmiger formicilis ATCC 27749, a genome-scale metabolic model of Gemmiger formicilis ATCC 27749: 10 reactions and 10 genes.
The model file names no subsystems; reactions are grouped by the subsystem or pathway that their identifiers have in BiGG, VMH, KEGG or MetaCyc, so a group may be only a fragment of its pathway.

reaction | equation | compartment | EC | gene rule | PMID
6-phosphogluconate dehydratase | 6-Phospho-D-gluconate -> 2-Dehydro-3-deoxy-D-gluconate 6-phosphate + H2O | cytosol | 4.2.1.12 | WP_078785214.1 | -
2-dehydro-3-deoxy-phosphogluconate aldolase | 2-Dehydro-3-deoxy-D-gluconate 6-phosphate -> Glyceraldehyde 3-phosphate + Pyruvate | cytosol | 4.1.2.55 | WP_078783106.1 | -
Transaldolase | Glyceraldehyde 3-phosphate + Sedoheptulose 7-phosphate <-> D-Erythrose 4-phosphate + D-Fructose 6-phosphate | cytosol | 2.2.1.2 | WP_078785238.1 | -
Sedoheptulose 1,7-bisphosphate D-glyceraldehyde-3-phosphate-lyase | Sedoheptulose 1,7-bisphosphate <-> Dihydroxyacetone phosphate + D-Erythrose 4-phosphate | cytosol | 4.1.2.13 | - | -
Transketolase | D-Erythrose 4-phosphate + D-Xylulose 5-phosphate <-> D-Fructose 6-phosphate + Glyceraldehyde 3-phosphate | cytosol | 2.2.1.1 | WP_078784402.1 and WP_078784403.1 | -
Transketolase | Alpha-D-Ribose 5-phosphate + D-Xylulose 5-phosphate <-> Glyceraldehyde 3-phosphate + Sedoheptulose 7-phosphate | cytosol | 2.2.1.1 | WP_078784402.1 and WP_078784403.1 | -
Phosphofructokinase (s7p) | ATP + Sedoheptulose 7-phosphate -> ADP + H+ + Sedoheptulose 1,7-bisphosphate | cytosol | 2.7.1.11 | pfkA or ACDE48_RS11410 | -
Glucose 6 phosphate isomerase | D-Glucose 6-phosphate <-> Beta D glucose 6 phosphate | cytosol | 5.3.1.9 | WP_078783662.1 | -
Ribose-5-phosphate isomerase | Alpha-D-Ribose 5-phosphate <-> D-Ribulose 5-phosphate | cytosol | 5.3.1.6 | rpiB | -
Ribulose 5-phosphate 3-epimerase | D-Ribulose 5-phosphate <-> D-Xylulose 5-phosphate | cytosol | 5.1.3.1 | WP_078783082.1 | -

Subsystem: Pentose phosphate pathway